Methanobrevibacter ruminantium M1 (igem-waterloo/uwaterloo-igem-2024): Valine, leucine, and isoleucine metabolism
Organism: Methanobrevibacter ruminantium M1
23 reactions and 14 genes.

1. (R)-2,3-Dihydroxy-3-methylpentanoate:NADP+ oxidoreductase (23DHMPO)
   (R)-2,3-Dihydroxy-3-methylpentanoate + NADP+ <=> (R)-3-Hydroxy-3-methyl-2-oxopentanoate + H+ + NADPH  (cytoplasm)
   Genes: g.224117.CDS.2194 or g.224117.CDS.2194

2. (S)-2-Aceto-2-hydroxybutanoate isomerase (2AHBUTI)
   (S)-2-Aceto-2-hydroxybutanoate <=> (R)-3-Hydroxy-3-methyl-2-oxopentanoate  (cytoplasm)
   Genes: g.224117.CDS.2194 or g.224117.CDS.2194

3. dihydroxy-acid dehydratase (2,3-dihydroxy-3-methylbutanoate) (DHAD1), EC 4.2.1.9
   (R)-2,3-Dihydroxy-3-methylbutanoate => 3-methyl-2-oxobutanoate + H2O  (cytoplasm)
   Genes: g.224117.CDS.2113

4. 3-methyl-2-oxobutanoate synthase (3MOBS)
   3-Carboxy-3-hydroxy-4-methylpentanoate + CoA + H+ <=> 3-methyl-2-oxobutanoate + Acetyl-CoA + H2O  (cytoplasm)
   Genes: g.224117.CDS.2003 or g.224117.CDS.1766

5. 2-oxoisovalerate dehydrogenase (acylating; 3-methyl-2-oxobutanoate) (OIVD2), EC 1.2.1.25
   3-methyl-2-oxobutanoate + CoA + NAD+ => CO2 + isobutyryl-CoA(4-) + NADH  (cytoplasm)

6. Valine Transaminase (VALTA), EC 2.6.1.42, 2.6.1.6
   2-Oxoglutarate + L-valine <=> 3-methyl-2-oxobutanoate + L-glutamate(1-)  (cytoplasm)
   Genes: g.224117.CDS.2050

7. Isoleucine Transaminase (ILETA), EC 2.6.1.42
   2-Oxoglutarate + L-isoleucine <=> 3-methyl-2-oxopentanoate + L-glutamate(1-)  (cytoplasm)
   Genes: g.224117.CDS.2050

8. 2-oxoisovalerate dehydrogenase (acylating; 3-methyl-2-oxopentanoate) (OIVD3), EC 1.2.1, 1.2.1.25
   3-methyl-2-oxopentanoate + CoA + NAD+ => 2-methylbutanoyl-CoA(4-) + CO2 + NADH  (cytoplasm)
   Genes: unknown gene

9. Leucine Transaminase (LEUTA), EC 2.6.1.42, 2.6.1.6, 2.6.1.67
   2-Oxoglutarate + L-leucine <=> 4-methyl-2-oxopentanoate + L-glutamate(1-)  (cytoplasm)
   Genes: g.224117.CDS.2050

10. 2-oxoisovalerate dehydrogenase (acylating; 4-methyl-2-oxopentaoate) (OIVD1r), EC 1.2.1, 1.2.1.25
   4-methyl-2-oxopentanoate + CoA + NAD+ <=> CO2 + Isovaleryl-CoA + NADH  (cytoplasm)
   Genes: unknown gene

11. Dihydroxy-acid dehydratase (2,3-dihydroxy-3-methylpentanoate) (DHAD2), EC 4.2.1.9
   (R)-2,3-Dihydroxy-3-methylpentanoate => 3-methyl-2-oxopentanoate + H2O  (cytoplasm)
   Genes: g.224117.CDS.2113

12. 3 hydroxyisobutyrate dehydrogenase (HIBD)
   3-hydroxy-2-methylpropanoate + NAD+ => 2-methyl-3-oxopropanoate + H+ + NADH  (cytoplasm)
   Genes: g.224117.CDS.528

13. 3-isopropylmalate dehydrogenase (EC 1.1.1.85) (IPMDr)
   3-Carboxy-2-hydroxy-4-methylpentanoate + NAD+ <=> 3-Carboxy-4-methyl-2-oxopentanoate + H+ + NADH  (cytoplasm)
   Genes: g.224117.CDS.315 or g.224117.CDS.315

14. 2-Oxo-4-methyl-3-carboxypentanoate decarboxylation (OMCDC), EC 1.1.1.85
   3-Carboxy-4-methyl-2-oxopentanoate + H+ => 4-methyl-2-oxopentanoate + CO2  (cytoplasm)
   Genes: g.224117.CDS.315

15. 3-isopropylmalate dehydratase (IPPMIa), EC 4.2.1.33
   3-Carboxy-2-hydroxy-4-methylpentanoate <=> 2-Isopropylmaleate + H2O  (cytoplasm)
   Genes: g.224117.CDS.1483 or g.224117.CDS.626 or g.224117.CDS.488 or (g.224117.CDS.488 and (g.224117.CDS.1483 or g.224117.CDS.626))

16. 2-isopropylmalate hydratase (IPPMIb), EC 4.2.1.33
   2-Isopropylmaleate + H2O <=> 3-Carboxy-3-hydroxy-4-methylpentanoate  (cytoplasm)
   Genes: g.224117.CDS.1483 or g.224117.CDS.626 or g.224117.CDS.488 or (g.224117.CDS.488 and (g.224117.CDS.626 or g.224117.CDS.1483))

17. ketol-acid reductoisomerase (2,3-dihydroxy-3-methylbutanoate) (KARA1), EC 1.1.1.383, 1.1.1.86
   (R)-2,3-Dihydroxy-3-methylbutanoate + NADP+ <=> (S)-2-Acetolactate + H+ + NADPH  (cytoplasm)
   Genes: g.224117.CDS.2194 or g.224117.CDS.2194

18. 2-Acetolactate pyruvate-lyase (carboxylating) (ACLS_b), EC 2.2.1.6
   (S)-2-Acetolactate + Thiamine diphosphate <=> Hydroxy ethyl Thiamin diphosphate + pyruvate  (cytoplasm)
   Genes: (g.224117.CDS.2161 or g.224117.CDS.829) and g.224117.CDS.2203

19. (S)-2-Aceto-2-hydroxybutanoate pyruvate-lyase (carboxylating) (ACHBPL)
   2-Oxobutanoate + Hydroxy ethyl Thiamin diphosphate <=> (S)-2-Aceto-2-hydroxybutanoate + Thiamine diphosphate  (cytoplasm)
   Genes: (g.224117.CDS.2161 or g.224117.CDS.829) and g.224117.CDS.2203

20. pyruvatethiamin diphosphate acetaldehydetransferase (ACLS_a)
   H+ + pyruvate + Thiamine diphosphate => CO2 + Hydroxy ethyl Thiamin diphosphate  (cytoplasm)
   Genes: g.224117.CDS.2203 and (g.224117.CDS.829 or g.224117.CDS.2161)

21. (S)-2-Acetolactate isomerase (ALACI)
   (S)-2-Acetolactate <=> 2-Oxo-3-hydroxyisovalerate  (cytoplasm)
   Genes: g.224117.CDS.2194

22. ketol-acid reductoisomerase (2,3-dihydroxy-3-methylbutanoate) (KARA3)
   (R)-2,3-Dihydroxy-3-methylbutanoate + NADP+ <=> 2-Oxo-3-hydroxyisovalerate + H+ + NADPH  (cytoplasm)
   Genes: g.224117.CDS.2194 or g.224117.CDS.2194

23. 2-Methylacetyl-CoA thiolase (MACCOAT), EC 2.3.1.16, 2.3.1.9
   2-methylacetoacetyl-CoA(4-) + CoA => Acetyl-CoA + Propanoyl-CoA  (cytoplasm)
   Genes: g.224117.CDS.1373